A KEGG organism pathway
Organism: Sphingobacterium sp. CZ-2 (Prokaryotes > Bacteria > Bacteroidota > Sphingobacterium)
Genes are placed on KEGG's reference pathway by orthology. The organism may not use every step.

## Reaction sequence 1
1. Pyruvate + Thiamin diphosphate => 2-(alpha-Hydroxyethyl)thiamine diphosphate. Pyruvate + Thiamin diphosphate <=> 2-(alpha-Hydroxyethyl)thiamine diphosphate + CO2 (R00014, EC 1.2.4.1). Catalysed by pyruvate dehydrogenase E1 component subunit alpha: pdhA (E3D81_02780); pyruvate dehydrogenase E1 component subunit beta: E3D81_00190.
2. 2-(alpha-Hydroxyethyl)thiamine diphosphate + Enzyme N6-(lipoyl)lysine <=> [Dihydrolipoyllysine-residue acetyltransferase] S-acetyldihydrolipoyllysine + Thiamin diphosphate (R03270, EC 1.2.4.1). Catalysed by pyruvate dehydrogenase E1 component subunit alpha: pdhA; pyruvate dehydrogenase E1 component subunit beta: E3D81_00190.
3. [Dihydrolipoyllysine-residue acetyltransferase] S-acetyldihydrolipoyllysine => Acetyl-CoA + Enzyme N6-(dihydrolipoyl)lysine. Acetyl-CoA + Enzyme N6-(dihydrolipoyl)lysine <=> CoA + [Dihydrolipoyllysine-residue acetyltransferase] S-acetyldihydrolipoyllysine (R02569, EC 2.3.1.12). Catalysed by pyruvate dehydrogenase E2 component (dihydrolipoyllysine-residue acetyltransferase): E3D81_02775.
Alternative to steps 1-3: Pyruvate => Acetyl-CoA. Pyruvate + CoA + NAD+ <=> Acetyl-CoA + CO2 + NADH + H+ (R00209, EC 1.2.1.104). Catalysed by pyruvate dehydrogenase E1 component subunit alpha: pdhA; pyruvate dehydrogenase E1 component subunit beta: E3D81_00190; dihydrolipoyl dehydrogenase: lpdA (E3D81_02870), lpdA (E3D81_02885); pyruvate dehydrogenase E2 component (dihydrolipoyllysine-residue acetyltransferase): E3D81_02775.
4. Enzyme N6-(dihydrolipoyl)lysine <=> Enzyme N6-(lipoyl)lysine. Enzyme N6-(dihydrolipoyl)lysine + NAD+ <=> Enzyme N6-(lipoyl)lysine + NADH + H+ (R07618, EC 1.8.1.4). Catalysed by dihydrolipoyl dehydrogenase: lpdA.

## Reaction sequence 2
1. Octanoyl-[acp] => [Lipoyl-carrier protein E2]-N6-octanoyl-L-lysine. Octanoyl-[acp] + Lipoyl-carrier protein E2 <=> [Lipoyl-carrier protein E2]-N6-octanoyl-L-lysine + Acyl-carrier protein (R12427, EC 2.3.1.181). Catalysed by lipoyl(octanoyl) transferase: lipB (E3D81_01265).
2. [Lipoyl-carrier protein E2]-N6-octanoyl-L-lysine => Enzyme N6-(dihydrolipoyl)lysine. [Lipoyl-carrier protein E2]-N6-octanoyl-L-lysine + [Fe-S] cluster scaffold protein carrying a [4Fe-4S]2+ cluster + 2 S-Adenosyl-L-methionine + 2 Reduced [2Fe-2S] ferredoxin + 8 H+ <=> Enzyme N6-(dihydrolipoyl)lysine + [Fe-S] cluster scaffold protein + 2 Hydrogen sulfide + 4 Fe2+ + 2 L-Methionine + 2 5'-Deoxyadenosine + 2 Oxidized [2Fe-2S] ferredoxin (R12423, EC 2.8.1.8). Catalysed by lipoyl synthase: lipA (E3D81_08740).
3. From the substrate of step 1: Octanoyl-[acp] => [Glycine cleavage system H]-N6-octanoyl-L-lysine. Octanoyl-[acp] + Glycine cleavage system H <=> [Glycine cleavage system H]-N6-octanoyl-L-lysine + Acyl-carrier protein (R12428, EC 2.3.1.181). Catalysed by lipoyl(octanoyl) transferase: lipB.
4. [Glycine cleavage system H]-N6-octanoyl-L-lysine => Dihydrolipoylprotein. [Glycine cleavage system H]-N6-octanoyl-L-lysine + [Fe-S] cluster scaffold protein carrying a [4Fe-4S]2+ cluster + 2 S-Adenosyl-L-methionine + 2 Reduced [2Fe-2S] ferredoxin + 8 H+ <=> Dihydrolipoylprotein + [Fe-S] cluster scaffold protein + 2 Hydrogen sulfide + 4 Fe2+ + 2 L-Methionine + 2 5'-Deoxyadenosine + 2 Oxidized [2Fe-2S] ferredoxin (R12424, EC 2.8.1.8). Catalysed by lipoyl synthase: lipA.

## Reaction sequence 3
1. Glycine + Lipoylprotein <=> [Protein]-S8-aminomethyldihydrolipoyllysine + CO2 (R03425, EC 1.4.4.2). Catalysed by glycine cleavage system P protein (glycine dehydrogenase): gcvP (E3D81_16940).
2. [Protein]-S8-aminomethyldihydrolipoyllysine + Tetrahydrofolate <=> Dihydrolipoylprotein + 5,10-Methylenetetrahydrofolate + Ammonia (R04125, EC 2.1.2.10). Catalysed by glycine cleavage system T protein (aminomethyltransferase): gcvT (E3D81_17025).
3. Dihydrolipoylprotein <=> Lipoylprotein. Dihydrolipoylprotein + NAD+ <=> Lipoylprotein + NADH + H+ (R03815, EC 1.8.1.4). Catalysed by dihydrolipoyl dehydrogenase: lpdA.
4. From the substrate of step 2: Glycine + Tetrahydrofolate => Ammonia + 5,10-Methylenetetrahydrofolate. Glycine + Tetrahydrofolate + NAD+ <=> 5,10-Methylenetetrahydrofolate + Ammonia + CO2 + NADH + H+ (R01221, EC 1.4.1.27). Catalysed by glycine cleavage system P protein (glycine dehydrogenase): gcvP; dihydrolipoyl dehydrogenase: lpdA; glycine cleavage system T protein (aminomethyltransferase): gcvT; glycine cleavage system H protein: gcvH (E3D81_00175).

## Further reactions
2-Oxoglutarate + Thiamin diphosphate => 3-Carboxy-1-hydroxypropyl-ThPP. 2-Oxoglutarate + Thiamin diphosphate <=> 3-Carboxy-1-hydroxypropyl-ThPP + CO2 (R00621, EC 1.2.4.2). Catalysed by 2-oxoglutarate dehydrogenase E1 component: E3D81_07005.
3-Carboxy-1-hydroxypropyl-ThPP + Enzyme N6-(lipoyl)lysine <=> [Dihydrolipoyllysine-residue succinyltransferase] S-succinyldihydrolipoyllysine + Thiamin diphosphate (R03316, EC 1.2.4.2). Catalysed by 2-oxoglutarate dehydrogenase E1 component: E3D81_07005.
[Dihydrolipoyllysine-residue succinyltransferase] S-glutaryldihydrolipoyllysine => Enzyme N6-(dihydrolipoyl)lysine + Glutaryl-CoA. Glutaryl-CoA + Enzyme N6-(dihydrolipoyl)lysine <=> CoA + [Dihydrolipoyllysine-residue succinyltransferase] S-glutaryldihydrolipoyllysine (R02571, EC 2.3.1.61). Catalysed by 2-oxoglutarate dehydrogenase E2 component (dihydrolipoamide succinyltransferase): odhB (E3D81_07010), E3D81_07850.
[Dihydrolipoyllysine-residue succinyltransferase] S-succinyldihydrolipoyllysine => Succinyl-CoA + Enzyme N6-(dihydrolipoyl)lysine. Succinyl-CoA + Enzyme N6-(dihydrolipoyl)lysine <=> CoA + [Dihydrolipoyllysine-residue succinyltransferase] S-succinyldihydrolipoyllysine (R02570, EC 2.3.1.61). Catalysed by 2-oxoglutarate dehydrogenase E2 component (dihydrolipoamide succinyltransferase): odhB, E3D81_07850.

This pathway is Lipoic acid metabolism - Sphingobacterium sp. CZ-2.
KEGG pathway sphz00785
Class: Metabolism > Metabolism of cofactors and vitamins

## Modules complete in this genome
Glycine cleavage system (M00621)
Pyruvate oxidation, pyruvate => acetyl-CoA (M00307)
Lipoic acid biosynthesis, plants and bacteria, octanoyl-ACP => dihydrolipoyl-E2/H (M00881)
